Exchange and demand reactions in Escherichia coli (genome 562.58367)
Subsystem of BiGGr 562_58367, a genome-scale metabolic model of Escherichia coli (genome 562.58367). It holds 337 reactions.

Boundary reactions, extracellular space, both ways: hydrogenphosphate; carbon dioxide; iron(3+); hydron; manganese(2+); iron(2+); D-glucopyranose; zinc(2+); magnesium(2+); cob(I)alamin(1-); calcium(2+); nickel(2+); copper(2+); selenate; cobalt(2+); water; molybdate; sulfate; ammonium; potassium(1+); sodium(1+); chloride; dioxygen; tungstate; selenite(2-).

Boundary reactions, extracellular space, leaves the system: L-methionine; L-methionine (S)-S-oxide; N-acetyl-D-glucosamine; cellobiose; (R)-carnitine; hypoxanthine; L-isoleucine zwitterion; choline; (S)-lactate; L-leucine zwitterion; D-gluconate; nitrate; L-ornithinium(1+); L-glutamine; L-proline; glycerol; D-mannopyranose; adenine; gamma-aminobutyric acid; acetate; 2-oxoglutarate(2-); L-alanine; L-argininium(1+); L-aspartate(1-); pyruvate; succinate(2-); thymidine; D-ribofuranose; L-tyrosine; cytidine; 2'-deoxycytidine; fumarate(2-); D-glucitol; L-glutamate(1-); guanine; biotinate; 1,4-butanediammonium; spermidine(3+); thymine; xanthosine; 1-(5-hydroxy-2-oxo-2,3-dihydroimidazol-4-yl)urea; uracil; L-valine zwitterion; 7H-xanthine; 2'-deoxyguanosine; aldehydo-L-arabinose; beta-D-fructofuranose; alpha-D-galactose; D-xylopyranose; 2'-deoxyuridine; formate; glycine; dihydrogen; L-lysinium(1+); L-serine; thiamine(1+); L-tryptophan zwitterion; 2'-deoxyinosine; FMN; glutathione disulfide(2-); trimethylamine N-oxide; acetaldehyde; melibiose; sucrose; alpha,alpha-trehalose; palmitoleate; (R)-lactate; myristoleate; hydrogen sulfide; glutathionate(1-); meso-2,6-diaminopimelic acid dizwitterion; N-acetyl-beta-neuraminate; adenosine 5'-monophosphate(2-); dihydroxyacetone; alpha-L-fucose; D-Methionine; L-tartrate(2-); taurine; Maltopentaose; D-glyceraldehyde; D-glucopyranuronate; NMN(-); carbamimidic acid; beta-D-fructofuranose 6-phosphate(2-); L-rhamnopyranose; tetradecanoate; glycolate; D-glucopyranose 6-phosphate(2-); 2-dehydro-3-deoxy-D-gluconate; S-methyl-L-methionine; galactarate(2-); L-idonate; 3H-indole; trans-3-coumarate; acetoacetate; N-acetyl-D-mannosamine; aldehydo-D-galacturonate; adenosine; inosine; sn-glycerol 3-phosphate(2-); butyrate; lactose; octadecanoate; nicotinate; 2'-deoxyadenosine; D-serine; alpha-D-glucosamine 6-phosphate(1-); cadaverine(2+); oleate; cyanate; D-galactonate; glycine betaine; sulfite; L-ascorbic acid; beta-alanine; agmatinium(2+); myo-inositol hexakisphosphate(12-); hydrogenphosphite; hexanoate; L-lyxopyranose; N-Acetylmuramate; decanoate; aldehydo-D-allose; octanoate; 4-(trimethylammonio)butanoate; L-xylulose; GDP(3-); GTP(4-); trimethylammonium; D-fructofuranuronate; Maltotriose; cobinamide; Aerobactin; Coprogen; methane; cobamamide; propionate; nitric oxide; Flavin adenine dinucleotide oxidized; methanol; Fe(III)dicitrate; Fe(III)hydroxamate; Ferrichrome; Fe-enterobactin; Generic ferrioxamine-Fe-III; 3'-AMP(2-); guanosine 3'-monophosphate(2-); 3'-UMP(2-); D-glycerate; (enterobacterial common antigen)x4 core oligosaccharide lipid A.

Boundary reactions, extracellular space, leaves the system: (R)-malate(2-); mercury(2+); ferroheme b(2-); methanesulfonate; 2',3'-cyclic AMP(1-); 2',3'-cyclic GMP(1-); 2',3'-cyclic UMP(1-); sulfonatoacetate; butane-1-sulfonate; ethanesulfonate; tyraminium; IMP(2-); Fe(III)hydoxamate, unloaded; 2,3-diaminopropionate; cadmium(2+); enterobactin; Ferrichrome minus Fe(III); L-cysteinylglycine zwitterion; N,N'-diacetylchitobiose; guanosine 5'-monophosphate(2-); hydrogen peroxide; uridine 5'-monophosphate(2-); pyridoxaminium(1+); fructosyllysine(1+); Phosphoethanolamine KDO(2)-lipid (A); Hepta-acylated core oligosaccharide lipid A (E. coli); ethanolaminium(1+); hexadecanoate; D-glucarate(2-); D-alanine; D-mannitol; maltose; (R)-pantothenate; L-asparagine; citrate(3-); (S)-malate(2-); nitrite; 2-ammonio-2-deoxy-D-glucopyranose; myo-inositol; L-phenylalanine zwitterion; L-threonine zwitterion; uridine; dodecanoate; D-ribofuranose 5-phosphate(2-); glycerol 2-phosphate(2-); Hepta-acylated KDO(2)-lipid (A); cytidine 5'-monophosphate(2-); Maltohexaose; cytosine; ethanol; glycerophosphatidylethanolamine; phenylacetaldehyde; L-histidine zwitterion; dimethyl sulfoxide; (S)-propane-1,2-diol; 3-phenylpropionate; N-acetyl-alpha-D-glucosamine 1-phosphate(2-); galactitol; 1-phosphonato-alpha-D-glucuronate(3-); O-phosphonato-L-threonine(2-); formaldehyde; pyridoxine; N-acetyl-alpha-D-galactosamine; sulfur dioxide; dimethyl sulfide; N-acetyl-alpha-D-galactosamine 1-phosphate(2-); hydrogen cyanide; O(4)-phosphonatotyrosine(2-); UDP-N-acetyl-alpha-D-glucosamine(2-); UDP-N-acetyl-alpha-D-galactosamine(2-); UDP-alpha-D-glucose(2-); UDP-alpha-D-galactose(2-); UDP-alpha-D-glucuronate(3-); 1,4-alpha-D-glucan; O-phosphonato-L-serine(2-); 5'-xanthylate(2-); 2'-deoxyadenosine 5'-monophosphate(2-); 2'-deoxyinosine 5'-phosphate(2-); isethionate; arsenite(3-); thiocyanate; Ferric 2,3-dihydroxybenzoylserine; Ferroxamine minus Fe(3); choline alfoscerate; sn-glycero-3-phosphoglycerol(1-); 1-(sn-glycero-3-O-phosphonato)-1D-myo-inositol; sn-glycero-3-phosphoserine(1-); 2-phenylethanaminium; 3,4-dihydroxyphenylacetaldehyde; L-cysteine zwitterion; guanosine; orotate; 2-(alpha-D-mannosyl)-D-glycerate; L-methionine (R)-S-oxide; 2'-deoxyguanosine 5'-monophosphate(2-); (4-hydroxyphenyl)acetaldehyde; 3-(3-hydroxyphenyl)propanoate; alpha-D-mannose 6-phosphate(2-); Thiosulfate; dinitrogen oxide; Maltotetraose; D-alanyl-D-alanine zwitterion; dTMP(2-); (R)-lipoic acid; pyridoxal; D-glucopyranose 1-phosphate(2-); L-prolinylglycine zwitterion; beta-D-galactose; dUMP(2-); (R)-propane-1,2-diol; superoxide; alpha-D-galactose 1-phosphate(2-); 2'-deoxycytosine 5'-monophosphate(2-); 2',3'-cyclic CMP(1-); 3'-CMP(2-); 7H-purine-2,6,8-triol; shikimate; Coprogen unloaded (no Fe(III)); silver(1+); D-cysteine zwitterion; O-acetyl-L-serine; copper(1+); aerobactinate(3-); dopaminium(1+); D-tartrate(2-); L-galactonate; L-homoserine; (S)-carnitine; L-alanine-D-glutamate-meso-2,6-diaminoheptanedioate-D-alanine; 5-dehydro-D-gluconate; L-alanine-D-glutamate-meso-2,6-diaminoheptanedioate; psicosyllysine(1+); N-Acetyl-D-glucosamine(anhydrous)N-Acetylmuramic acid; propanal; L-alanyl-D-glutamate(1-); S-methyl-5-thio-D-ribofuranose; L-alanyl-L-glutamate(1-); tetracycline zwitterion; minocycline zwitterion; hydroquinone O-beta-D-glucopyranoside; D-xylonate; (2R,4S)-2-methyltetrahydrofuran-2,3,3,4-tetrol; doxorubicin; 3-sulfopropanediol(1-); caesium(1+); Fusidic acid; methylphosphonate(1-); chloramphenicol; novobiocin; 2-deoxy-D-glucopyranose.

Boundary reactions, extracellular space, leaves the system: 6-sulfo-alpha-D-quinovose(1-); N-(4-aminobenzoyl)-L-glutamate; rifampicin; 1-O-methyl-Beta-D-glucuronate; (-)-quinic acid; 3-hydroxypropionate.

Boundary reactions, cytosol, leaves the system: S-adenosyl-4-methylthio-2-oxobutanoate; 5-deoxy-D-ribose; oxamate; ammonioacetaldehyde; p-cresol; (2R,4S)-2-methyltetrahydrofuran-2,3,3,4-tetrol.